Transport in Parabacteroides distasonis ATCC 8503
Subsystem of Parabacteroides distasonis ATCC 8503 (medlocklab/iterative_pfba), a genome-scale metabolic model of Parabacteroides distasonis ATCC 8503. It holds 65 reactions and 37 genes.
The model file names no subsystems; reactions are grouped by the subsystem or pathway that their identifiers have in BiGG, VMH, KEGG or MetaCyc, so a group may be only a fragment of its pathway.

1. Transport of dicarboxylates, extracellular, EC 2.A.56.-.-
   H+ [extracellular] + Fumarate [extracellular] <=> H+ [cytosol] + Fumarate [cytosol]
   Genes: 435591_._13_._peg_._362

2. hydrogenase (ubiquinone-8: 2 protons), EC 1.18.99.1
   2 H+ [cytosol] + H2 [cytosol] + Ubiquinone-8 [cytosol] => 2 H+ [extracellular] + Ubiquinol-8 [cytosol]
   Genes: 435591_._13_._peg_._2625

3. Transport of succinate, extracellular, EC 2.A.56.-.-
   Succinate [extracellular] + H+ [extracellular] <=> Succinate [cytosol] + H+ [cytosol]
   Genes: 435591_._13_._peg_._362

4. Lead (Pb+2) ABC transporter
   H2O [cytosol] + ATP [cytosol] + Pb [cytosol] => ADP [cytosol] + Phosphate [cytosol] + H+ [cytosol] + Pb [extracellular]
   Genes: 435591_._13_._peg_._208 or 435591_._13_._peg_._893

5. phosphate ABC transporter permease protein
   PPi [cytosol] + H+ [cytosol] => PPi [extracellular] + H+ [extracellular]
   Genes: 435591_._13_._peg_._2823

6. Na+/Proline-L symporter
   L-Proline [extracellular] + Na+ [extracellular] <=> L-Proline [cytosol] + Na+ [cytosol]
   Genes: 435591_._13_._peg_._1351

7. Cadmium-translocating P-type ATPase, EC 3.6.3.3, 3.6.3.46, 3.A.3.-.-
   H2O [cytosol] + ATP [cytosol] + Cd2+ [cytosol] => ADP [cytosol] + Phosphate [cytosol] + H+ [cytosol] + Cd2+ [extracellular]
   Genes: 435591_._13_._peg_._208 or 435591_._13_._peg_._893

8. Cob(1)alamin transport via ABC system, EC 3.6.3.33
   H2O [cytosol] + ATP [cytosol] + Cbl [extracellular] => ADP [cytosol] + Phosphate [cytosol] + H+ [cytosol] + Cbl [cytosol]
   Genes: 435591_._13_._peg_._1058

9. H2Ot5
   H2O [cytosol] => H2O [extracellular]

10. Na+/glutamate symport
   L-Glutamate [extracellular] + Na+ [extracellular] <=> L-Glutamate [cytosol] + Na+ [cytosol]
   Genes: 435591_._13_._peg_._1622

11. chromate transport out via proton antiport, EC 2.A.51.-.-
   H+ [extracellular] + chromate [cytosol] <=> H+ [cytosol] + chromate [extracellular]
   Genes: 435591_._13_._peg_._3311 or 435591_._13_._peg_._3312

12. D-gluconate transport via proton symport, reversible
   H+ [extracellular] + GLCN [extracellular] <=> H+ [cytosol] + GLCN [cytosol]
   Genes: 435591_._13_._peg_._1314

13. cytochrome oxidase bo3 (ubiquinol-8: 2.5 protons)
   0.5 O2 [cytosol] + 2.5 H+ [cytosol] + Ubiquinol-8 [cytosol] => H2O [cytosol] + 2.5 H+ [extracellular] + Ubiquinone-8 [cytosol]
   Genes: (435591_._13_._peg_._2625 and 435591_._13_._peg_._2626) or 435591_._13_._peg_._3170

14. zinc transport via ABC system, EC 3.A.1.15.-, 7.2.2.s
   H2O [cytosol] + ATP [cytosol] + Zn2+ [extracellular] => ADP [cytosol] + Phosphate [cytosol] + Zn2+ [cytosol] + H+ [cytosol]
   Genes: 435591_._13_._peg_._3040

15. D-xylose transport in via proton symport
   H+ [extracellular] + Xylose [extracellular] <=> H+ [cytosol] + Xylose [cytosol]
   Genes: 435591_._13_._peg_._763

16. Butyro-betaine ABC transport
   H2O [cytosol] + ATP [cytosol] + Butyro-betaine [extracellular] => ADP [cytosol] + Phosphate [cytosol] + H+ [cytosol] + Butyro-betaine [cytosol]
   Genes: (435591_._13_._peg_._3813 or 435591_._13_._peg_._92) and (435591_._13_._peg_._3814 or 435591_._13_._peg_._91) and 435591_._13_._peg_._93

17. Xanthine ion-coupled transport, EC 2.A.40.-.-
   H+ [extracellular] + XAN [extracellular] <=> H+ [cytosol] + XAN [cytosol]
   Genes: 435591_._13_._peg_._1487

18. K(+)-importing ATPase, EC 3.6.3.10, 3.6.3.12, 7.2.2.d
   H2O [cytosol] + ATP [cytosol] + K+ [extracellular] => ADP [cytosol] + Phosphate [cytosol] + H+ [cytosol] + K+ [cytosol]
   Genes: 435591_._13_._peg_._3883 or 435591_._13_._peg_._3882 or 435591_._13_._peg_._3884

19. Glycine betaine transport via ABC system, EC 3.A.1.12.-
   H2O [cytosol] + ATP [cytosol] + BET [extracellular] => ADP [cytosol] + Phosphate [cytosol] + H+ [cytosol] + BET [cytosol]
   Genes: ((435591_._13_._peg_._3813 or 435591_._13_._peg_._92) and (435591_._13_._peg_._3814 or 435591_._13_._peg_._91) and 435591_._13_._peg_._93) or 435591_._13_._peg_._3814 or 435591_._13_._peg_._91

20. Inorganic phosphate transporter, EC 2.A.20.-.-
   Phosphate [cytosol] + H+ [cytosol] => Phosphate [extracellular] + H+ [extracellular]
   Genes: 435591_._13_._peg_._2823

21. ATP phosphohydrolase (ferric-ion-transporting), EC 3.6.3.30, 7.2.2.e
   H2O [cytosol] + ATP [cytosol] + fe3 [extracellular] => ADP [cytosol] + Phosphate [cytosol] + H+ [cytosol] + fe3 [cytosol]

22. Proton sodium antiport
   H+ [cytosol] + Na+ [extracellular] <=> H+ [extracellular] + Na+ [cytosol]
   Genes: 435591_._13_._peg_._908 or 435591_._13_._peg_._1692 or (435591_._13_._peg_._1692 and 435591_._13_._peg_._2693)

23. manganese transport in via proton symport, EC 2.A.55.-.-
   Mn2+ [extracellular] + H+ [extracellular] => Mn2+ [cytosol] + H+ [cytosol]
   Genes: 435591_._13_._peg_._1371

24. cobalt transport in/out via permease (no H+)
   Co2+ [cytosol] <=> Co2+ [extracellular]
   Genes: 435591_._13_._peg_._1224

25. Nitrate reductase (Ubiquinol-8), EC 1.7.99.4
   2 H+ [cytosol] + Nitrate [cytosol] + Ubiquinol-8 [cytosol] => H2O [cytosol] + 2 H+ [extracellular] + Nitrite [cytosol] + Ubiquinone-8 [cytosol]
   Genes: 435591_._13_._peg_._385

26. arsenobetaine transport in via ABC system
   H2O [cytosol] + ATP [cytosol] + ARSENOBETAINE [extracellular] => ADP [cytosol] + Phosphate [cytosol] + H+ [cytosol] + ARSENOBETAINE [cytosol]
   Genes: (435591_._13_._peg_._3813 or 435591_._13_._peg_._92) and (435591_._13_._peg_._3814 or 435591_._13_._peg_._91) and 435591_._13_._peg_._93

27. chlorideion transport out via diffusion
   Cl- [cytosol] <=> Cl- [extracellular]
   Genes: 435591_._13_._peg_._1734

28. Mercury (Hg+2) ABC transporter
   H2O [cytosol] + ATP [cytosol] + Hg2+ [cytosol] => ADP [cytosol] + Phosphate [cytosol] + H+ [cytosol] + Hg2+ [extracellular]
   Genes: 435591_._13_._peg_._208 or 435591_._13_._peg_._893

29. phosphate transport in/out via three Na+ symporter, EC 2.A.58.-.-
   Phosphate [extracellular] + 3 Na+ [extracellular] <=> Phosphate [cytosol] + 3 Na+ [cytosol]
   Genes: 435591_._13_._peg_._3117

30. cytochrome oxidase bd (menaquinol-8: 2 protons)
   0.5 O2 [cytosol] + 2 H+ [cytosol] + Menaquinol 8 [cytosol] => H2O [cytosol] + 2 H+ [extracellular] + Menaquinone 8 [cytosol]
   Genes: 435591_._13_._peg_._2625 or 435591_._13_._peg_._2626 or 435591_._13_._peg_._3170

31. Crotono-betaine ABC transport
   H2O [cytosol] + ATP [cytosol] + crotonobetaine [extracellular] => ADP [cytosol] + Phosphate [cytosol] + H+ [cytosol] + crotonobetaine [cytosol]
   Genes: (435591_._13_._peg_._3813 or 435591_._13_._peg_._92) and (435591_._13_._peg_._3814 or 435591_._13_._peg_._91) and 435591_._13_._peg_._93

32. sulfate transport in via proton symport, EC 2.A.53.-.-
   Sulfate [extracellular] + H+ [extracellular] <=> Sulfate [cytosol] + H+ [cytosol]
   Genes: 435591_._13_._peg_._2992 or 435591_._13_._peg_._3811

33. O2 transport via diffusion
   O2 [extracellular] <=> O2 [cytosol]

34. Potassium uptake, EC 1.A.1.-.-
   K+ [extracellular] <=> K+ [cytosol]
   Genes: 435591_._13_._peg_._2040

35. L-rhamnose transport via proton symport
   H+ [extracellular] + L-Rhamnose [extracellular] <=> H+ [cytosol] + L-Rhamnose [cytosol]
   Genes: 435591_._13_._peg_._1304

36. L-lysine transport out via proton antiport reversible
   L-Lysine [cytosol] + H+ [extracellular] <=> L-Lysine [extracellular] + H+ [cytosol]
   Genes: 435591_._13_._peg_._2588

37. CO2 transporter via diffusion
   CO2 [extracellular] <=> CO2 [cytosol]

38. nonpolar-amino-acid-transporting ATPase, EC 3.6.3.22
   H2O [cytosol] + ATP [cytosol] + L-Valine [extracellular] => L-Valine [cytosol] + Phosphate [cytosol] + ADP [cytosol] + H+ [cytosol]

39. oligopeptide-transporting ATPase, EC 3.6.3.23, 3.A.1.5.-
   H2O [cytosol] + Ala-Leu [extracellular] + ATP [cytosol] => Ala-Leu [cytosol] + Phosphate [cytosol] + H+ [cytosol] + ADP [cytosol]

40. spermidine transport via ABC system, EC 3.6.3.31
   H2O [cytosol] + Spermidine [extracellular] + ATP [cytosol] => Phosphate [cytosol] + Spermidine [cytosol] + H+ [cytosol] + ADP [cytosol]

41. ATP phosphohydrolase (polar-amino-acid-importing), EC 3.6.3.21, 3.A.1.3.-
   H2O [cytosol] + L-Arginine [extracellular] + ATP [cytosol] => Phosphate [cytosol] + L-Arginine [cytosol] + H+ [cytosol] + ADP [cytosol]

42. oxidized glutathione irreversible uniport
   Oxidized glutathione [extracellular] => Oxidized glutathione [cytosol]

43. CoA transporter
   CoA [extracellular] => CoA [cytosol]

44. Gly-Phe ABC transporters, EC 3.A.1.5.-
   Gly-Phe [extracellular] + H2O [cytosol] + ATP [cytosol] => Phosphate [cytosol] + Gly-Phe [cytosol] + H+ [cytosol] + ADP [cytosol]

45. Thiamine transporter
   Thiamin [extracellular] + H+ [extracellular] => Thiamin [cytosol] + H+ [cytosol]

46. Dipeptide transport via ABC system (gly-asn), EC 3.A.1.5.-
   ATP [cytosol] + gly-asn-L [extracellular] + H2O [cytosol] => gly-asn-L [cytosol] + H+ [cytosol] + ADP [cytosol] + Phosphate [cytosol]

47. nonpolar-amino-acid-transporting ATPase, EC 3.6.3.22
   ATP [cytosol] + H2O [cytosol] + L-Isoleucine [extracellular] => H+ [cytosol] + ADP [cytosol] + Phosphate [cytosol] + L-Isoleucine [cytosol]

48. calcium transport in/out via proton antiporter, EC 2.A.19.-.-
   H+ [cytosol] + Ca2+ [extracellular] => Ca2+ [cytosol] + H+ [extracellular]

49. Octadecanoate transport via proton symport
   ocdca [extracellular] + H+ [extracellular] => ocdca [cytosol] + H+ [cytosol]

50. Gly-Try ABC transporters, EC 3.A.1.5.-
   ATP [cytosol] + Gly-Tyr [extracellular] + H2O [cytosol] => Gly-Tyr [cytosol] + ADP [cytosol] + H+ [cytosol] + Phosphate [cytosol]

51. L-tryptophan transport in via proton symport, EC 2.A.3.1.-
   H+ [extracellular] + L-Tryptophan [extracellular] => H+ [cytosol] + L-Tryptophan [cytosol]

52. folate transport via proton simport
   Folate [extracellular] + H+ [extracellular] => H+ [cytosol] + Folate [cytosol]

53. cytidine transport in via sodium symport
   Cytidine [extracellular] + Na+ [extracellular] => Cytidine [cytosol] + Na+ [cytosol]

54. Tetradecanoate transport via proton symport
   H+ [extracellular] + Myristic acid [extracellular] => Myristic acid [cytosol] + H+ [cytosol]

55. oligopeptide-transporting ATPase, EC 3.6.3.23, 3.A.1.5.-
   ATP [cytosol] + Cys-Gly [extracellular] + H2O [cytosol] => H+ [cytosol] + ADP [cytosol] + Cys-Gly [cytosol] + Phosphate [cytosol]

56. dTTP reversible uniport
   TTP [extracellular] => TTP [cytosol]

57. Heme transport via ABC system
   H2O [cytosol] + Heme [extracellular] + ATP [cytosol] => Phosphate [cytosol] + ADP [cytosol] + H+ [cytosol] + Heme [cytosol]

58. oligopeptide-transporting ATPase, EC 3.6.3.23, 3.A.1.5.-
   H2O [cytosol] + Ala-His [extracellular] + ATP [cytosol] => Phosphate [cytosol] + ADP [cytosol] + H+ [cytosol] + Ala-His [cytosol]

59. Menaquinone transport
   Menaquinone 7 [extracellular] => Menaquinone 7 [cytosol]

60. ATP-dependent permease AUS1
   Lanosterol [extracellular] => Lanosterol [cytosol]

61. Gly-Leu ABC transporters, EC 3.A.1.5.-
   ATP [cytosol] + H2O [cytosol] + Gly-Leu [extracellular] => ADP [cytosol] + H+ [cytosol] + Gly-Leu [cytosol] + Phosphate [cytosol]

62. Copper transport via ABC system
   H2O [cytosol] + ATP [cytosol] + Cu2+ [extracellular] => ADP [cytosol] + Phosphate [cytosol] + Cu2+ [cytosol] + H+ [cytosol]
   Genes: 435591_._13_._peg_._208 or 435591_._13_._peg_._893

63. Copper-transporting ATPase, EC 3.6.3.-, 3.6.3.4, 3.A.3.-.-
   H2O [cytosol] + ATP [cytosol] + Cu2+ [cytosol] => ADP [cytosol] + Phosphate [cytosol] + Cu2+ [extracellular] + H+ [cytosol]
   Genes: 435591_._13_._peg_._208 or 435591_._13_._peg_._893

64. Mg2+-importing ATPase, EC 3.6.3.2, 7.2.2.m
   H2O [cytosol] + ATP [cytosol] + Mg [extracellular] => ADP [cytosol] + Phosphate [cytosol] + H+ [cytosol] + Mg [cytosol]

65. magnesium transport in/out via permease (no H+), EC 1.A.35.-.-
   Mg [cytosol] <=> Mg [extracellular]
   Genes: 435591_._13_._peg_._1224

Genes: 435591_._13_._peg_._362, 435591_._13_._peg_._2625, 435591_._13_._peg_._208, 435591_._13_._peg_._893, 435591_._13_._peg_._2823, 435591_._13_._peg_._1351, 435591_._13_._peg_._1058, 435591_._13_._peg_._1622, 435591_._13_._peg_._3311, 435591_._13_._peg_._3312, 435591_._13_._peg_._1314, 435591_._13_._peg_._2626, 435591_._13_._peg_._3170, 435591_._13_._peg_._3040, 435591_._13_._peg_._763, 435591_._13_._peg_._3813, 435591_._13_._peg_._92, 435591_._13_._peg_._3814, 435591_._13_._peg_._91, 435591_._13_._peg_._93, 435591_._13_._peg_._1487, 435591_._13_._peg_._3883, 435591_._13_._peg_._3882, 435591_._13_._peg_._3884, 435591_._13_._peg_._908, 435591_._13_._peg_._1692, 435591_._13_._peg_._2693, 435591_._13_._peg_._1371, 435591_._13_._peg_._1224, 435591_._13_._peg_._385, 435591_._13_._peg_._1734, 435591_._13_._peg_._3117, 435591_._13_._peg_._2992, 435591_._13_._peg_._3811, 435591_._13_._peg_._2040, 435591_._13_._peg_._1304, 435591_._13_._peg_._2588